# Carbon metabolism - Henckelia pumila
KEGG pathway hpum01200
Organism: Henckelia pumila (Eukaryotes > Plants > Eudicots > African violet family)
Genes are placed on KEGG's reference pathway by orthology. The organism may not use every step.
Only part of this genome's gene assignments is listed here.
Class: Pathway map

[C4-dicarboxylic acid cycle, NAD - malic enzyme type (module M00171, complete in this genome)]
1. Phosphoenolpyruvate => Oxaloacetate. Orthophosphate + Oxaloacetate <=> H2O + Phosphoenolpyruvate + CO2 (R00345, EC 4.1.1.31). Catalysed by phosphoenolpyruvate carboxylase: 140876189, 140887546.
2. Oxaloacetate <=> L-Aspartate. L-Aspartate + 2-Oxoglutarate <=> Oxaloacetate + L-Glutamate (R00355, EC 2.6.1.1). Catalysed by aspartate aminotransferase, cytoplasmic: 140867449; aspartate aminotransferase, mitochondrial: 140886804.
3. L-Aspartate <=> Oxaloacetate. Reaction R00355 (140867449, 140886804), as in step 2 of module M00171.
4. Oxaloacetate <=> (S)-Malate. Reaction R00342.
5. (S)-Malate <=> Pyruvate. Reaction R00214.
6. Pyruvate <=> L-Alanine. L-Alanine + 2-Oxoglutarate <=> Pyruvate + L-Glutamate (R00258, EC 2.6.1.2). Catalysed by alanine transaminase: 140879635; glutamate--glyoxylate aminotransferase: 140871216.
7. L-Alanine <=> Pyruvate. Reaction R00258 (140879635, 140871216), as in step 6 of module M00171.
8. Pyruvate => Phosphoenolpyruvate. ATP + Pyruvate + Orthophosphate <=> AMP + Phosphoenolpyruvate + Diphosphate (R00206, EC 2.7.9.1). Catalysed by pyruvate, orthophosphate dikinase: 140876095.

[Glycine cleavage system (module M00621, complete in this genome)]
1. Glycine + Lipoylprotein <=> [Protein]-S8-aminomethyldihydrolipoyllysine + CO2 (R03425, EC 1.4.4.2). Catalysed by glycine cleavage system P protein (glycine dehydrogenase): 140871020.
2. [Protein]-S8-aminomethyldihydrolipoyllysine + Tetrahydrofolate <=> Dihydrolipoylprotein + 5,10-Methylenetetrahydrofolate + Ammonia (R04125, EC 2.1.2.10). Catalysed by glycine cleavage system T protein (aminomethyltransferase): 140886768.
3. Dihydrolipoylprotein => Lipoylprotein. Dihydrolipoylprotein + NAD+ <=> Lipoylprotein + NADH + H+ (R03815, EC 1.8.1.4). Catalysed by dihydrolipoyl dehydrogenase: 140879893.
4. From the substrate of step 2: Glycine + Tetrahydrofolate => Ammonia + 5,10-Methylenetetrahydrofolate. Glycine + Tetrahydrofolate + NAD+ <=> 5,10-Methylenetetrahydrofolate + Ammonia + CO2 + NADH + H+ (R01221, EC 1.4.1.27). Catalysed by glycine cleavage system P protein (glycine dehydrogenase): 140871020; dihydrolipoyl dehydrogenase: 140879893; glycine cleavage system T protein (aminomethyltransferase): 140886768.

[Glyoxylate cycle (module M00012, complete in this genome)]
1. Acetyl-CoA + Oxaloacetate <=> Citrate. Citrate + CoA <=> Acetyl-CoA + H2O + Oxaloacetate (R00351, EC 2.3.3.1). Catalysed by citrate synthase: 140877135.
2. Citrate => cis-Aconitate. Reaction R01325.
3. cis-Aconitate => Isocitrate. Reaction R01900.
4. Isocitrate => Glyoxylate. Isocitrate <=> Succinate + Glyoxylate (R00479, EC 4.1.3.1). Catalysed by isocitrate/methylisocitrate lyase: 140887848.
5. Acetyl-CoA + Glyoxylate <=> (S)-Malate. (S)-Malate + CoA <=> Acetyl-CoA + H2O + Glyoxylate (R00472, EC 2.3.3.9). Catalysed by malate synthase: 140884170.
6. (S)-Malate <=> Oxaloacetate. Reaction R00342.

[Photorespiration (module M00532, partly present)]
1. D-Ribulose 1,5-bisphosphate => 2-Phosphoglycolate + 3-Phospho-D-glycerate. D-Ribulose 1,5-bisphosphate + Oxygen <=> 3-Phospho-D-glycerate + 2-Phosphoglycolate (R03140, EC 4.1.1.39). Catalysed by ribulose-bisphosphate carboxylase large chain: rbcL (73952658); ribulose-bisphosphate carboxylase small chain: 140882006.
2. 2-Phosphoglycolate => Glycolate. 2-Phosphoglycolate + H2O <=> Glycolate + Orthophosphate (R01334, EC 3.1.3.18). Catalysed by phosphoglycolate phosphatase: 140860395.
3. Glycolate + Oxygen => Glyoxylate + Hydrogen peroxide. Reaction R00475.
4. Hydrogen peroxide => Oxygen. 2 Hydrogen peroxide <=> Oxygen + 2 H2O (R00009, EC 1.11.1.6). Catalysed by catalase: 140879100.
5. From the product of step 3: Glyoxylate + L-Glutamate => 2-Oxoglutarate + Glycine. Glycine + 2-Oxoglutarate <=> Glyoxylate + L-Glutamate (R00372, EC 2.6.1.4, 2.6.1.44). Catalysed by alanine-glyoxylate transaminase / serine-glyoxylate transaminase / serine-pyruvate transaminase: 140880526; glutamate--glyoxylate aminotransferase: 140871216.
  Alternative to step 5: Glyoxylate => Glycine. L-Alanine + Glyoxylate <=> Pyruvate + Glycine (R00369, EC 2.6.1.44). Catalysed by alanine-glyoxylate transaminase / serine-glyoxylate transaminase / serine-pyruvate transaminase: 140880526; glutamate--glyoxylate aminotransferase: 140871216.
6. Glycine => L-Serine. Reaction R00945.
7. L-Serine + Glyoxylate <=> Hydroxypyruvate + Glycine (R00588, EC 2.6.1.45). Catalysed by alanine-glyoxylate transaminase / serine-glyoxylate transaminase / serine-pyruvate transaminase: 140880526.
8. Hydroxypyruvate => D-Glycerate. D-Glycerate + NAD+ <=> Hydroxypyruvate + NADH + H+ (R01388, EC 1.1.1.29). Catalysed by glycerate dehydrogenase: 140890115.
9. D-Glycerate => 3-Phospho-D-glycerate. Reaction R01514.
10. From the product of step 7: Glycine => Ammonia. Reaction R01221 (140871020, 140879893, 140886768), as in step 4 of module M00621.

[Citrate cycle, second carbon oxidation, 2-oxoglutarate => oxaloacetate (module M00011, partly present)]
1. 2-Oxoglutarate + Enzyme N6-(lipoyl)lysine => [Dihydrolipoyllysine-residue succinyltransferase] S-succinyldihydrolipoyllysine. 2-Oxoglutarate + Thiamin diphosphate <=> 3-Carboxy-1-hydroxypropyl-ThPP + CO2 (R00621, EC 1.2.4.2). Catalysed by 2-oxoglutarate dehydrogenase E1 component: 140879879. Then: 3-Carboxy-1-hydroxypropyl-ThPP + Enzyme N6-(lipoyl)lysine <=> [Dihydrolipoyllysine-residue succinyltransferase] S-succinyldihydrolipoyllysine + Thiamin diphosphate (R03316, EC 1.2.4.2). Catalysed by 2-oxoglutarate dehydrogenase E1 component: 140879879. Alternatively: 2-Oxoglutarate + Enzyme N6-(lipoyl)lysine <=> [Dihydrolipoyllysine-residue succinyltransferase] S-succinyldihydrolipoyllysine + CO2 (R01700, EC 1.2.4.2). Catalysed by 2-oxoglutarate dehydrogenase E1 component: 140879879.
2. [Dihydrolipoyllysine-residue succinyltransferase] S-succinyldihydrolipoyllysine => Succinyl-CoA + Enzyme N6-(dihydrolipoyl)lysine. Succinyl-CoA + Enzyme N6-(dihydrolipoyl)lysine <=> CoA + [Dihydrolipoyllysine-residue succinyltransferase] S-succinyldihydrolipoyllysine (R02570, EC 2.3.1.61). Catalysed by 2-oxoglutarate dehydrogenase E2 component (dihydrolipoamide succinyltransferase): 140887554.
3. Enzyme N6-(dihydrolipoyl)lysine => Enzyme N6-(lipoyl)lysine. Enzyme N6-(dihydrolipoyl)lysine + NAD+ <=> Enzyme N6-(lipoyl)lysine + NADH + H+ (R07618, EC 1.8.1.4). Catalysed by dihydrolipoyl dehydrogenase: 140879893.
4. Succinyl-CoA <=> Succinate. GTP + Succinate + CoA <=> GDP + Orthophosphate + Succinyl-CoA (R00432, EC 6.2.1.4). Catalysed by succinyl-CoA synthetase alpha subunit: 140863680; succinyl-CoA synthetase beta subunit: 140887681. Alternatively: ITP + Succinate + CoA <=> IDP + Orthophosphate + Succinyl-CoA (R00727, EC 6.2.1.4). Catalysed by succinyl-CoA synthetase alpha subunit: 140863680; succinyl-CoA synthetase beta subunit: 140887681.
5. Succinate <=> Fumarate. Quinone + Succinate <=> Hydroquinone + Fumarate (R02164, EC 1.3.5.1). Catalysed by succinate dehydrogenase (ubiquinone) flavoprotein subunit: 140881127; succinate dehydrogenase (ubiquinone) iron-sulfur subunit: 140890787.
6. Fumarate <=> (S)-Malate. (S)-Malate <=> Fumarate + H2O (R01082, EC 4.2.1.2). Catalysed by fumarate hydratase, class II: 140878782.
7. (S)-Malate => Oxaloacetate. Reaction R00342 or R00361.

[Pentose phosphate pathway, oxidative phase, glucose-6P => ribulose-5P (module M00006, partly present)]
1. beta-D-Glucose 6-phosphate => D-Glucono-1,5-lactone 6-phosphate. beta-D-Glucose 6-phosphate + NADP+ <=> D-Glucono-1,5-lactone 6-phosphate + NADPH + H+ (R02736, EC 1.1.1.363, 1.1.1.49). Catalysed by glucose-6-phosphate 1-dehydrogenase: 140860272, 140885261. Alternatively: beta-D-Glucose 6-phosphate + NAD+ <=> D-Glucono-1,5-lactone 6-phosphate + NADH + H+ (R10907, EC 1.1.1.363). Catalysed by glucose-6-phosphate 1-dehydrogenase: 140860272, 140885261.
2. D-Glucono-1,5-lactone 6-phosphate => 6-Phospho-D-gluconate. D-Glucono-1,5-lactone 6-phosphate + H2O <=> 6-Phospho-D-gluconate (R02035, EC 3.1.1.31). Catalysed by 6-phosphogluconolactonase: 140871791, 140872550.
3. 6-Phospho-D-gluconate => D-Ribulose 5-phosphate. Reaction R01528 or R10221.

[Serine biosynthesis, glycerate-3P => serine (module M00020, partly present)]
1. 3-Phospho-D-glycerate => 3-Phosphonooxypyruvate. Reaction R01513.
2. 3-Phosphonooxypyruvate => O-Phospho-L-serine. O-Phospho-L-serine + 2-Oxoglutarate <=> 3-Phosphonooxypyruvate + L-Glutamate (R04173, EC 2.6.1.52). Catalysed by phosphoserine aminotransferase: 140890719.
3. O-Phospho-L-serine => L-Serine. O-Phospho-L-serine + H2O <=> L-Serine + Orthophosphate (R00582, EC 3.1.3.3). Catalysed by phosphoserine phosphatase: 140864325.

[Further reactions]
  Acetyl-CoA => Malonyl-CoA. ATP + Acetyl-CoA + HCO3- <=> ADP + Orthophosphate + Malonyl-CoA (R00742, EC 6.4.1.2). Catalysed by acetyl-CoA carboxylase, biotin carboxylase subunit: 140871312; acetyl-CoA carboxylase carboxyl transferase subunit beta: accD (73952659).
  Acetoacetyl-CoA <=> Acetyl-CoA. 2 Acetyl-CoA <=> CoA + Acetoacetyl-CoA (R00238, EC 2.3.1.9). Catalysed by acetyl-CoA C-acetyltransferase: 140859838.
  CO2 + D-Ribulose 1,5-bisphosphate => 3-Phospho-D-glycerate. D-Ribulose 1,5-bisphosphate + CO2 + H2O <=> 2 3-Phospho-D-glycerate (R00024, EC 4.1.1.39). Catalysed by ribulose-bisphosphate carboxylase large chain: rbcL; ribulose-bisphosphate carboxylase small chain: 140882006.
  D-Glyceraldehyde 3-phosphate + Glycerone phosphate <=> D-Fructose 1,6-bisphosphate. D-Fructose 1,6-bisphosphate <=> Glycerone phosphate + D-Glyceraldehyde 3-phosphate (R01068, EC 4.1.2.13). Catalysed by fructose-bisphosphate aldolase, class I: 140879517, 140886972.
  D-Fructose 1,6-bisphosphate => D-Fructose 6-phosphate. D-Fructose 1,6-bisphosphate + H2O <=> D-Fructose 6-phosphate + Orthophosphate (R00762, EC 3.1.3.11). Catalysed by fructose-1,6-bisphosphatase I: 140887972, 140891219.
  D-Erythrose 4-phosphate + Glycerone phosphate => Sedoheptulose 1,7-bisphosphate. Sedoheptulose 1,7-bisphosphate <=> Glycerone phosphate + D-Erythrose 4-phosphate (R01829, EC 4.1.2.13). Catalysed by fructose-bisphosphate aldolase, class I: 140879517, 140886972.
  Sedoheptulose 1,7-bisphosphate => Sedoheptulose 7-phosphate. Sedoheptulose 1,7-bisphosphate + H2O <=> Sedoheptulose 7-phosphate + Orthophosphate (R01845, EC 3.1.3.37). Catalysed by sedoheptulose-bisphosphatase: 140880898.
  D-Ribulose 5-phosphate => D-Ribulose 1,5-bisphosphate. ATP + D-Ribulose 5-phosphate <=> ADP + D-Ribulose 1,5-bisphosphate (R01523, EC 2.7.1.19). Catalysed by phosphoribulokinase: 140864681.
  alpha-D-Glucose => alpha-D-Glucose 6-phosphate. ATP + alpha-D-Glucose <=> ADP + alpha-D-Glucose 6-phosphate (R01786, EC 2.7.1.1). Catalysed by hexokinase: 140862280.
  3-Phospho-D-glycerate <=> 2-Phospho-D-glycerate. 2-Phospho-D-glycerate <=> 3-Phospho-D-glycerate (R01518, EC 5.4.2.11, 5.4.2.12). Catalysed by 2,3-bisphosphoglycerate-dependent phosphoglycerate mutase: 140881530; 2,3-bisphosphoglycerate-independent phosphoglycerate mutase: 140886927.
  2-Phospho-D-glycerate <=> Phosphoenolpyruvate. 2-Phospho-D-glycerate <=> Phosphoenolpyruvate + H2O (R00658, EC 4.2.1.11). Catalysed by enolase 1/2/3: 140892287.
  Acetate => Acetyl-CoA. ATP + Acetate + CoA <=> AMP + Diphosphate + Acetyl-CoA (R00235, EC 6.2.1.1). Catalysed by acetyl-CoA synthetase: 140887528; acetate/butyrate---CoA ligase: 140870673, 140872963.
  Formate + Tetrahydrofolate => 10-Formyltetrahydrofolate. Tetrahydrofolate + Formate + ATP <=> ADP + Orthophosphate + 10-Formyltetrahydrofolate (R00943, EC 6.3.4.3). Catalysed by formate--tetrahydrofolate ligase: 140887976.
  5,10-Methylenetetrahydrofolate => 5-Methyltetrahydrofolate. 5-Methyltetrahydrofolate + NAD+ <=> 5,10-Methylenetetrahydrofolate + NADH + H+ (R07168, EC 1.5.1.54). Catalysed by methylenetetrahydrofolate reductase (NADH): 140874821.
  Oxaloacetate => Phosphoenolpyruvate. ATP + Oxaloacetate <=> ADP + Phosphoenolpyruvate + CO2 (R00341, EC 4.1.1.49). Catalysed by phosphoenolpyruvate carboxykinase (ATP): 140883001.
  Oxaloacetate <=> (S)-Malate. (S)-Malate + NADP+ <=> Oxaloacetate + NADPH + H+ (R00343, EC 1.1.1.82). Catalysed by malate dehydrogenase (NADP+): 140882227.
  O-Acetyl-L-serine + Hydrogen sulfide => L-Cysteine. O-Acetyl-L-serine + Hydrogen sulfide <=> L-Cysteine + Acetate (R00897, EC 2.5.1.47). Catalysed by cysteine synthase: 140876522; L-3-cyanoalanine synthase/ cysteine synthase: 140894299.
  2-Oxoglutarate <=> L-Glutamate. L-Glutamate + NADP+ + H2O <=> 2-Oxoglutarate + Ammonia + NADPH + H+ (R00248, EC 1.4.1.3). Catalysed by glutamate dehydrogenase (NAD(P)+): 140890923.
  Pyruvate => Acetyl-CoA. Pyruvate + CoA + NAD+ <=> Acetyl-CoA + CO2 + NADH + H+ (R00209, EC 1.2.1.104). Catalysed by pyruvate dehydrogenase E1 component subunit alpha: 140881543; dihydrolipoyl dehydrogenase: 140879893.
  (S)-3-Hydroxybutanoyl-CoA <=> Acetoacetyl-CoA. (S)-3-Hydroxybutanoyl-CoA + NADP+ <=> Acetoacetyl-CoA + NADPH + H+ (R01976, EC 1.1.1.157). Catalysed by 3-hydroxybutyryl-CoA dehydrogenase: 140865353.
  D-Glyceraldehyde 3-phosphate => 3-Phospho-D-glycerate. D-Glyceraldehyde 3-phosphate + NADP+ + H2O <=> 3-Phospho-D-glycerate + NADPH + H+ (R01058, EC 1.2.1.9). Catalysed by glyceraldehyde-3-phosphate dehydrogenase (NADP+): 140891196.
  2-Oxoglutarate => Succinyl-CoA. 2-Oxoglutarate + CoA + NAD+ <=> Succinyl-CoA + CO2 + NADH + H+ (R08549, EC 1.2.1.105). Catalysed by 2-oxoglutarate dehydrogenase E1 component: 140879879; dihydrolipoyl dehydrogenase: 140879893; 2-oxoglutarate dehydrogenase E2 component (dihydrolipoamide succinyltransferase): 140887554.
  L-Serine => Ammonia + Pyruvate. L-Serine <=> Pyruvate + Ammonia (R00220, EC 4.3.1.19). Catalysed by threonine dehydratase: 140890714.
  Formate => CO2. Formate + NAD+ <=> H+ + CO2 + NADH (R00519, EC 1.17.1.9). Catalysed by formate dehydrogenase: 140891253.
  D-Gluconic acid => 6-Phospho-D-gluconate. ATP + D-Gluconic acid <=> ADP + 6-Phospho-D-gluconate (R01737, EC 2.7.1.12). Catalysed by gluconokinase: 140864186.
  Formaldehyde => Formate. S-Formylglutathione + H2O <=> Formate + Glutathione (R00527, EC 3.1.2.12). Catalysed by S-formylglutathione hydrolase: 140879627.
  Formaldehyde => Formate. S-(Hydroxymethyl)glutathione + NAD+ <=> S-Formylglutathione + NADH + H+ (R06983, EC 1.1.1.284). Catalysed by S-(hydroxymethyl)glutathione dehydrogenase / alcohol dehydrogenase: 140864294.
  Formamide => Formate + Ammonia. Formamide + H2O <=> Formate + Ammonia (R00524, EC 3.5.1.49). Catalysed by formamidase: 140863079.

[Modules complete in this genome]
  Cysteine biosynthesis, serine => cysteine (M00021)
  Citrate cycle, first carbon oxidation, oxaloacetate => 2-oxoglutarate (M00010)
  Glyoxylate cycle (M00012)
  Glycolysis, core module involving three-carbon compounds (M00002)
  Glycolysis (Embden-Meyerhof pathway), glucose => pyruvate (M00001)
  C4-dicarboxylic acid cycle, phosphoenolpyruvate carboxykinase type (M00170)
  C4-dicarboxylic acid cycle, NAD - malic enzyme type (M00171)
  C4-dicarboxylic acid cycle, NADP - malic enzyme type (M00172)
  Glycine cleavage system (M00621)
  CAM (Crassulacean acid metabolism), light (M00169)
